Pyruvate metabolism in an organism or community that the file does not name
Subsystem of . (ModelSEED/MicrobiomeNotebooks), a genome-scale metabolic model of an organism or community that the file does not name. It holds 11 reactions and 13 genes.
The model file names no subsystems; reactions are grouped by the subsystem or pathway that their identifiers have in BiGG, VMH, KEGG or MetaCyc, so a group may be only a fragment of its pathway.

1. oxaloacetate carboxy-lyase (pyruvate-forming) (rxn00162_c0), EC 1.1.1.38, 1.1.1.40, 4.1.1.112
   Oxaloacetate + H+ -> CO2 + Pyruvate  (cytosol)
   Genes: NCJBIN_14665 and (NCJBIN_11605 or NCJBIN_11610 or NCJBIN_19600)

2. ATP:pyruvate,water phosphotransferase (rxn00147_c0), EC 2.7.9.2
   H2O + ATP + Pyruvate -> Phosphate + AMP + Phosphoenolpyruvate + 3 H+  (cytosol)
   Genes: NCJBIN_01420

3. (R)-Lactate:NAD+ oxidoreductase (rxn00500_c0), EC 1.1.1.28
   NAD + D-Lactate <-> NADH + Pyruvate + H+  (cytosol)
   Genes: NCJBIN_14380

4. ATP:pyruvate,phosphate phosphotransferase (rxn00151_c0), EC 2.7.9.1
   ATP + Phosphate + Pyruvate -> PPi + AMP + Phosphoenolpyruvate + 2 H+  (cytosol)
   Genes: NCJBIN_19650

5. Acetyl-CoA:formate C-acetyltransferase (rxn00157_c0), EC 2.3.1.54
   CoA + Pyruvate -> Acetyl-CoA + Formate  (cytosol)
   Genes: NCJBIN_08520 or NCJBIN_16775

6. (R)-Lactaldehyde:NAD+ oxidoreductase (rxn01831_c0), EC 1.1.1.21, 1.1.1.78, 1.1.1.79
   NAD + D-Lactaldehyde <-> NADH + H+ + 2-Oxopropanal  (cytosol)
   Genes: NCJBIN_00460 or NCJBIN_00460

7. (R)-S-Lactoylglutathione methylglyoxal-lyase (isomerizing) (rxn01834_c0), EC 4.4.1.5
   (R)-S-Lactoylglutathione <-> GSH + 2-Oxopropanal  (cytosol)
   Genes: NCJBIN_17030

8. (S)-lactaldehyde:NAD+ oxidoreductase (rxn01053_c0), EC 1.2.1.-, 1.2.1.21, 1.2.1.22
   H2O + NAD + L-Lactaldehyde <-> NADH + 2 H+ + L-Lactate  (cytosol)
   Genes: NCJBIN_10595

9. (S)-Malate:NADP+ oxidoreductase(oxaloacetate-decarboxylating) (rxn00161_c0), EC 1.1.1.40
   NADP + L-Malate -> NADPH + CO2 + Pyruvate  (cytosol)
   Genes: NCJBIN_01395

10. lactate racemase (rxn01057_c0), EC 5.1.2.1
   D-Lactate -> L-Lactate  (cytosol)

11. (R)-Lactate:ferricytochrome-c 2-oxidoreductase (rxn00146_c0), EC 1.1.2.4
   2 Cytochrome c3+ + D-Lactate -> 2 Cytochrome c2+ + Pyruvate + 2 H+  (cytosol)